Path2Models BMID000000142388: Pentose and glucuronate interconversions
Organism: Chlamydia trachomatis E/Bour
1 reaction and 2 genes.
The model assigns no subsystems; reactions are grouped by the KEGG pathway of their KEGG reaction, so a group may be only a fragment of its pathway. Arrows are two-way because the pipeline did not curate directions.

1. D-Ribulose-5-phosphate 3-epimerase (MNXR4653_i), EC 5.1.3.1
   D-xylulose 5-phosphate(2-) ⇌ D-ribulose 5-phosphate(2-)  (intracellular)
   Genes: BOUR_00125 or MetaCyc_GJU4_125_MONOMER